One subsystem of AGORA 1.03 Clostridium botulinum Bf, a genome-scale metabolic model of Clostridium botulinum Bf: 19 reactions and 19 genes.

- O-Acetyl-L-homoserine + Reduced thioredoxin + thiosulfate(2-) <-> acetate + H+ + L-homocysteine + Sulfite + Oxidized thioredoxin in the cytosol. O-Acetyl-L-homoserine acetate-lyase, encoded by 445336.4.peg.3301.
- O-Acetyl-L-serine + Reduced thioredoxin + thiosulfate(2-) <-> acetate + L-cysteine + H+ + Sulfite + Oxidized thioredoxin in the cytosol. cysteine synthase (Thiosulfate), encoded by 445336.4.peg.1776 or 445336.4.peg.947.
- L-cysteine + H2O -> Hydrogen sulfide + Ammonium + pyruvate in the cytosol. Cysteine Desulfhydrase (EC 4.4.1.1, 4.4.1.28, 4.4.1.8), encoded by g.1519.peg.1236.
- O-Acetyl-L-homoserine + Hydrogen sulfide -> acetate + H+ + L-homocysteine in the cytosol. O-acetylhomoserine (thiol)-lyase (EC 2.5.1.49), encoded by 445336.4.peg.3301.
- L-homocysteine + L-serine -> L-cystathionine + H2O in the cytosol. Cystathionine Beta-Synthase (EC 4.2.1.22), encoded by 445336.4.peg.2137.
- L-cystathionine + H2O -> 2-Oxobutanoate + L-cysteine + Ammonium in the cytosol. Cystathionine G-Lyase (EC 4.4.1.1), encoded by g.1519.peg.1236.
- 5-Methyltetrahydrofolate + L-homocysteine -> H+ + L-methionine + 5,6,7,8-Tetrahydrofolate in the cytosol. Methionine Synthase (EC 2.1.1.13), encoded by 445336.4.peg.3465.
- ATP + H2O + L-methionine -> S-Adenosyl-L-methionine + phosphate + Diphosphate in the cytosol. Methionine Adenosyltransferase (EC 2.5.1.6), encoded by g.1519.peg.2279 or g.1519.peg.4012.
- S-Adenosyl-L-methionine + DNA cytosine -> S-Adenosyl-L-homocysteine + DNA 5-methylcytosine + H+ in the cytosol. S-Adenosyl-L-methionine DNA cytosine-5--methyltransferase, encoded by g.1519.peg.1599.
- S-Adenosyl-L-homocysteine + H2O <-> Adenine + S-Ribosyl-L-homocysteine in the cytosol. S-adenosylhomocysteine nucleosidase reversible (EC 3.2.2.9), encoded by (g.1519.peg.922) and (g.1519.peg.922).
- S-Ribosyl-L-homocysteine -> 4,5-dihydroxy-2,3-pentanedione + L-homocysteine in the cytosol. S-ribosylhomocysteine cleavage enzyme (EC 4.4.1.21), encoded by g.1519.peg.1387.
- 5 Methyltetrahydropteroyltri L glutamate + L-homocysteine -> L-methionine + Tetrahydropteroyltri L glutamate in the cytosol. 5 methyltetrahydropteroyltriglutamate homocysteine S methyltransferase, encoded by 445336.4.peg.3466.
- O-Acetyl-L-serine + Hydrogen sulfide -> acetate + L-cysteine + H+ in the cytosol. cysteine synthase (EC 2.5.1.47, 2.5.1.65), encoded by 445336.4.peg.1776 or 445336.4.peg.947.
- Hydrogen sulfide + O-Succinyl-L-homoserine -> H+ + L-homocysteine + Succinate in the cytosol. O-succinylhomoserine lyase (H2S), irreversible (EC 2.5.1.-, 2.5.1.48), encoded by g.1519.peg.2567.
- L-homoserine + Succinyl-CoA -> CoA + O-Succinyl-L-homoserine in the cytosol. homoserine O-succinyltransferase (EC 2.3.1.46), encoded by 445336.4.peg.3299.
- 3-Mercaptolactate + NAD+ <-> H+ + 3-mercaptopyruvate + NADH in the cytosol. 3-Mercaptolactate:NAD+ Oxidoreductase, encoded by g.1519.peg.671.
- hydrogen cyanide + 3-mercaptopyruvate -> H+ + pyruvate + thiocyanate in the cytosol. 3-Mercaptopyruvate Sulfurtransferase (EC 2.8.1.2), encoded by g.1519.peg.1866.
- Acetyl-CoA + L-serine -> O-Acetyl-L-serine + CoA in the cytosol. Serine acetyltransferase (EC 2.3.1.30), encoded by 445336.4.peg.946.
- L-serine -> Ammonium + pyruvate in the cytosol. L-Serine Ammonia-Lyase Ec:4.3.1.17, encoded by (g.1519.peg.144) and (g.1519.peg.81).

Subsystem: Methionine and cysteine metabolism